One subsystem of KBase model GCF_000006605.1, a genome-scale metabolic model of Corynebacterium jeikeium K411: 8 reactions and 6 genes.
The model file names no subsystems; reactions are grouped by the subsystem or pathway that their identifiers have in BiGG, VMH, KEGG or MetaCyc, so a group may be only a fragment of its pathway.

- H2O + Acetyl-CoA + 3-Methyl-2-oxobutanoate => CoA + H+ + 2-Isopropylmalate in the cytosol. acetyl-CoA:3-methyl-2-oxobutanoate C-acetyltransferase (thioester-hydrolysing, carboxymethyl-forming) (EC 2.3.3.13, 4.1.3.12), encoded by JK_RS10215. KEGG R01213.
- 2-Isopropylmalate <=> H2O + 2-Isopropylmaleate in the cytosol. 2-Isopropylmalate hydro-lyase (EC 4.2.1.33), encoded by JK_RS06300 or JK_RS06305 or (JK_RS06305 and JK_RS06300). KEGG R03968.
- 3-Isopropylmalate <=> H2O + 2-Isopropylmaleate in the cytosol. 3-Isopropylmalate hydro-lyase (EC 4.2.1.33), encoded by JK_RS06300 or JK_RS06305 or (JK_RS06305 and JK_RS06300). KEGG R04001.
- 2-Aceto-2-hydroxybutanoate <=> (R)-3-Hydroxy-3-methyl-2-oxopentanoate in the cytosol. (S)-2-Aceto-2-hydroxybutanoate:NADP+ oxidoreductase (isomerizing) (EC 1.1.1.86, 5.4.99.3), encoded by JK_RS06680. KEGG R05069.
- NADP + 2,3-Dihydroxy-3-methylvalerate <=> NADPH + H+ + (R)-3-Hydroxy-3-methyl-2-oxopentanoate in the cytosol. (R)-2,3-Dihydroxy-3-methylpentanoate:NADP+ oxidoreductase (isomerizing) (EC 1.1.1.86), encoded by JK_RS06680. KEGG R05068.
- NAD + 3-Isopropylmalate <=> NADH + H+ + 2-isopropyl-3-oxosuccinate in the cytosol. 3-Isopropylmalate:NAD+ oxidoreductase (EC 1.1.1.85), encoded by JK_RS06630. KEGG R04426.
- 2,3-Dihydroxy-3-methylvalerate => H2O + 3MOP in the cytosol. (R)-2,3-Dihydroxy-3-methylpentanoate hydro-lyase (EC 4.2.1.9), encoded by JK_RS06705. KEGG R05070.
- NADP + 2,3-Dihydroxy-isovalerate <=> NADPH + H+ + 2-Oxo-3-hydroxyisovalerate in the cytosol. (R)-2,3-Dihydroxy-3-methylbutanoate:NADP+ oxidoreductase (isomerizing) (EC 1.1.1.86), encoded by JK_RS06680. KEGG R04440.

Genes: JK_RS10215, JK_RS06680, JK_RS06300, JK_RS06305, JK_RS06630, JK_RS06705

Subsystem: Valine, leucine and isoleucine biosynthesis